# Folate biosynthesis - Bacillus sp. N1-1
KEGG pathway bacn00790
Organism: Bacillus sp. N1-1 (Prokaryotes > Bacteria > Bacilli > Bacillus)
The steps and any description are KEGG's general ones. This genome's genes are matched to them by orthology.
Only part of this genome's gene assignments is listed here.
Class: Metabolism > Metabolism of cofactors and vitamins

[PreQ1 biosynthesis, GTP => 7-Aminomethyl-7-deazaguanine (module M00988, complete in this genome)]
1) GTP => Formamidopyrimidine nucleoside triphosphate. GTP + H2O <=> Formamidopyrimidine nucleoside triphosphate (R00428, EC 3.5.4.16). Catalysed by GTP cyclohydrolase IA: folE (GNK04_13305).
2) Formamidopyrimidine nucleoside triphosphate => 2,5-Diaminopyrimidine nucleoside triphosphate. Formamidopyrimidine nucleoside triphosphate + H2O <=> 2,5-Diaminopyrimidine nucleoside triphosphate + Formate (R05046, EC 3.5.4.16). Catalysed by GTP cyclohydrolase IA: folE.
3) 2,5-Diaminopyrimidine nucleoside triphosphate <=> 2,5-Diamino-6-(5'-triphosphoryl-3',4'-trihydroxy-2'-oxopentyl)-amino-4-oxopyrimidine (R05048, EC 3.5.4.16). Catalysed by GTP cyclohydrolase IA: folE.
4) 2,5-Diamino-6-(5'-triphosphoryl-3',4'-trihydroxy-2'-oxopentyl)-amino-4-oxopyrimidine => 7,8-Dihydroneopterin 3'-triphosphate. 7,8-Dihydroneopterin 3'-triphosphate + H2O <=> 2,5-Diamino-6-(5'-triphosphoryl-3',4'-trihydroxy-2'-oxopentyl)-amino-4-oxopyrimidine (R04639, EC 3.5.4.16). Catalysed by GTP cyclohydrolase IA: folE.
5) 7,8-Dihydroneopterin 3'-triphosphate => 6-Carboxy-5,6,7,8-tetrahydropterin. 7,8-Dihydroneopterin 3'-triphosphate + H2O <=> 6-Carboxy-5,6,7,8-tetrahydropterin + Acetaldehyde + Triphosphate (R09959, EC 4.1.2.50). Catalysed by 6-pyruvoyltetrahydropterin/6-carboxytetrahydropterin synthase: queD (GNK04_04060).
6) 6-Carboxy-5,6,7,8-tetrahydropterin => 7-Carboxy-7-carbaguanine. Reaction R10002.
7) 7-Carboxy-7-carbaguanine => 7-Cyano-7-carbaguanine. 2 ATP + Ammonia + 7-Carboxy-7-carbaguanine <=> 2 AMP + 2 Diphosphate + 7-Cyano-7-carbaguanine (R09978, EC 6.3.4.20). Catalysed by 7-cyano-7-deazaguanine synthase: queC (GNK04_04070).
8) 7-Cyano-7-carbaguanine => 7-Aminomethyl-7-carbaguanine. 7-Aminomethyl-7-carbaguanine + 2 NADP+ <=> 7-Cyano-7-carbaguanine + 2 NADPH + 2 H+ (R07605, EC 1.7.1.13). Catalysed by 7-cyano-7-deazaguanine reductase: queF (GNK04_03885).

[Further reactions]
- 7,8-Dihydroneopterin => 6-(Hydroxymethyl)-7,8-dihydropterin. 7,8-Dihydroneopterin <=> Glycolaldehyde + 6-(Hydroxymethyl)-7,8-dihydropterin (R03504, EC 4.1.2.25). Catalysed by 7,8-dihydroneopterin aldolase/epimerase/oxygenase: folB (GNK04_00460).
- 6-(Hydroxymethyl)-7,8-dihydropterin => 6-Hydroxymethyl-7,8-dihydropterin diphosphate. ATP + 6-(Hydroxymethyl)-7,8-dihydropterin <=> AMP + 6-Hydroxymethyl-7,8-dihydropterin diphosphate (R03503, EC 2.7.6.3). Catalysed by 2-amino-4-hydroxy-6-hydroxymethyldihydropteridine diphosphokinase: folK (GNK04_00465).
- 6-(Hydroxymethyl)-7,8-dihydropterin => Dihydropteroate. 6-(Hydroxymethyl)-7,8-dihydropterin + 4-Aminobenzoate <=> Dihydropteroate + H2O (R03066, EC 2.5.1.15). Catalysed by dihydropteroate synthase: folP (GNK04_00455).
- 6-Hydroxymethyl-7,8-dihydropterin diphosphate => Dihydropteroate. 6-Hydroxymethyl-7,8-dihydropterin diphosphate + 4-Aminobenzoate <=> Diphosphate + Dihydropteroate (R03067, EC 2.5.1.15). Catalysed by dihydropteroate synthase: folP.
- 7,8-Dihydroneopterin 3'-triphosphate => 6-Pyruvoyltetrahydropterin. 7,8-Dihydroneopterin 3'-triphosphate <=> 6-Pyruvoyltetrahydropterin + Triphosphate (R04286, EC 4.2.3.12). Catalysed by 6-pyruvoyltetrahydropterin/6-carboxytetrahydropterin synthase: queD.
- GTP => (8S)-3',8-Cyclo-7,8-dihydroguanosine 5'-triphosphate. GTP + S-Adenosyl-L-methionine + Reduced acceptor <=> (8S)-3',8-Cyclo-7,8-dihydroguanosine 5'-triphosphate + 5'-Deoxyadenosine + L-Methionine + Acceptor (R09394, EC 4.1.99.22). Catalysed by GTP 3',8-cyclase: moaA (GNK04_08625).
- (8S)-3',8-Cyclo-7,8-dihydroguanosine 5'-triphosphate => Precursor Z. (8S)-3',8-Cyclo-7,8-dihydroguanosine 5'-triphosphate + H2O <=> Precursor Z + Diphosphate (R11372, EC 4.6.1.17). Catalysed by cyclic pyranopterin monophosphate synthase: moaC (GNK04_01540).
- Molybdopterin => Adenylated molybdopterin. ATP + Molybdopterin <=> Diphosphate + Adenylated molybdopterin (R09726, EC 2.7.7.75). Catalysed by molybdopterin adenylyltransferase: GNK04_16365.
- 7,8-Dihydroneopterin => 7,8-Dihydroxanthopterin. 7,8-Dihydroneopterin + Oxygen <=> 7,8-Dihydroxanthopterin + Formate + Glycolaldehyde (R11037, EC 1.13.11.81). Catalysed by 7,8-dihydroneopterin aldolase/epimerase/oxygenase: folB.
- 7,8-Dihydroneopterin <=> 7,8-Dihydromonapterin (R11073, EC 5.1.99.8). Catalysed by 7,8-dihydroneopterin aldolase/epimerase/oxygenase: folB.
- 4-Amino-4-deoxychorismate => 4-Aminobenzoate. 4-Amino-4-deoxychorismate <=> 4-Aminobenzoate + Pyruvate (R05553, EC 4.1.3.38). Catalysed by 4-amino-4-deoxychorismate lyase: pabC (GNK04_00450).
- Chorismate => 4-Amino-4-deoxychorismate. Chorismate + 2 L-Glutamine + H2O <=> 4-Amino-4-deoxychorismate + 2 L-Glutamate + Ammonia (R12939, EC 2.6.1.123). Catalysed by 4-amino-4-deoxychorismate synthase (2-amino-4-deoxychorismate-forming) component II: pabA (GNK04_00445).

[Modules complete in this genome]
- PreQ1 biosynthesis, GTP => 7-Aminomethyl-7-deazaguanine (M00988)
